A KEGG organism pathway
Organism: Streptomyces noursei NK660 (Prokaryotes > Bacteria > Actinomycetota > Streptomyces) (part 8 of 9)
The steps and any description are KEGG's general ones. This genome's genes are matched to them by orthology.

[Further reactions]
- 4-Hydroxybenzoate <=> 3,4-Dihydroxybenzoate. 4-Hydroxybenzoate + Oxygen + NADPH + H+ <=> 3,4-Dihydroxybenzoate + NADP+ + H2O (R01298, EC 1.14.13.2). Catalysed by p-hydroxybenzoate 3-monooxygenase: DC74_1785, DC74_6312.
- 2-Polyprenyl-6-methoxy-1,4-benzoquinone <=> 2-Polyprenyl-3-methyl-6-methoxy-1,4-benzoquinone. 2-Polyprenyl-6-methoxy-1,4-benzoquinone + S-Adenosyl-L-methionine <=> 2-Polyprenyl-3-methyl-6-methoxy-1,4-benzoquinone + S-Adenosyl-L-homocysteine (R08774). Catalysed by demethylmenaquinone methyltransferase / 2-methoxy-6-polyprenyl-1,4-benzoquinol methylase: DC74_3892.
- Links Ubiquinol and Ubiquinone. 2 Ubiquinol + Oxygen + 4 H+ <=> 2 Ubiquinone + 2 H2O + 4 H+ (R11325, EC 7.1.1.7). Catalysed by cytochrome bd ubiquinol oxidase subunit I: DC74_1023, DC74_4274, DC74_949; cytochrome bd ubiquinol oxidase subunit II: DC74_1022, DC74_4275, DC74_950.
- L-Homocysteine <=> L-Methionine. S-Methyl-L-methionine + L-Homocysteine <=> 2 L-Methionine (R11063, EC 2.1.1.10). Catalysed by homocysteine S-methyltransferase: DC74_6918.
- meso-2,6-Diaminoheptanedioate <=> UDP-N-acetylmuramoyl-L-alanyl-gamma-D-glutamyl-meso-2,6-diaminopimelate. ATP + UDP-N-acetylmuramoyl-L-alanyl-D-glutamate + meso-2,6-Diaminoheptanedioate <=> ADP + Orthophosphate + UDP-N-acetylmuramoyl-L-alanyl-gamma-D-glutamyl-meso-2,6-diaminopimelate (R02788, EC 6.3.2.13). Catalysed by UDP-N-acetylmuramoyl-L-alanyl-D-glutamate--2,6-diaminopimelate ligase: DC74_2569.
- UDP-N-acetylmuramoyl-L-alanyl-gamma-D-glutamyl-meso-2,6-diaminopimelate <=> UDP-N-acetylmuramoyl-L-alanyl-D-glutamyl-6-carboxy-L-lysyl-D-alanyl-D-alanine. ATP + UDP-N-acetylmuramoyl-L-alanyl-gamma-D-glutamyl-meso-2,6-diaminopimelate + D-Alanyl-D-alanine <=> ADP + Orthophosphate + UDP-N-acetylmuramoyl-L-alanyl-D-glutamyl-6-carboxy-L-lysyl-D-alanyl-D-alanine (R04617, EC 6.3.2.10). Catalysed by UDP-N-acetylmuramoyl-tripeptide--D-alanyl-D-alanine ligase: DC74_2568.
- UDP-N-acetylmuramoyl-L-alanyl-D-glutamyl-6-carboxy-L-lysyl-D-alanyl-D-alanine <=> Undecaprenyl-diphospho-N-acetylmuramoyl-L-alanyl-D-glutamyl-meso-2,6-diaminopimeloyl-D-alanyl-D-alanine. UDP-N-acetylmuramoyl-L-alanyl-D-glutamyl-6-carboxy-L-lysyl-D-alanyl-D-alanine + di-trans,poly-cis-Undecaprenyl phosphate <=> UMP + Undecaprenyl-diphospho-N-acetylmuramoyl-L-alanyl-D-glutamyl-meso-2,6-diaminopimeloyl-D-alanyl-D-alanine (R05630, EC 2.7.8.13). Catalysed by phospho-N-acetylmuramoyl-pentapeptide-transferase: DC74_2567.
- Undecaprenyl-diphospho-N-acetylmuramoyl-L-alanyl-D-glutamyl-meso-2,6-diaminopimeloyl-D-alanyl-D-alanine <=> Undecaprenyl-diphospho-N-acetylmuramoyl-(N-acetylglucosamine)-L-alanyl-D-glutamyl-meso-2,6-diaminopimeloyl-D-alanyl-D-alanine. Undecaprenyl-diphospho-N-acetylmuramoyl-L-alanyl-D-glutamyl-meso-2,6-diaminopimeloyl-D-alanyl-D-alanine + UDP-N-acetyl-alpha-D-glucosamine <=> Undecaprenyl-diphospho-N-acetylmuramoyl-(N-acetylglucosamine)-L-alanyl-D-glutamyl-meso-2,6-diaminopimeloyl-D-alanyl-D-alanine + UDP (R05032, EC 2.4.1.227). Catalysed by UDP-N-acetylglucosamine--N-acetylmuramyl-(pentapeptide) pyrophosphoryl-undecaprenol N-acetylglucosamine transferase: DC74_2564, DC74_5548, DC74_592.
- Sucrose <=> D-Glucose + D-Fructose. Sucrose + H2O <=> D-Fructose + D-Glucose (R00801, EC 3.2.1.20). Catalysed by alpha-glucosidase: DC74_1681, DC74_2712, DC74_2716, DC74_6499, DC74_7018.
- alpha,alpha-Trehalose <=> D-Glucose. alpha,alpha-Trehalose + H2O <=> 2 D-Glucose (R00010, EC 3.2.1.28). Catalysed by alpha,alpha-trehalase: DC74_1001.
- UDP-glucose <=> alpha,alpha'-Trehalose 6-phosphate. UDP-glucose + alpha-D-Glucose 6-phosphate <=> UDP + alpha,alpha'-Trehalose 6-phosphate (R02737, EC 2.4.1.15). Catalysed by trehalose 6-phosphate synthase: DC74_4781.
- alpha,alpha'-Trehalose 6-phosphate <=> alpha,alpha-Trehalose. alpha,alpha'-Trehalose 6-phosphate + H2O <=> alpha,alpha-Trehalose + Orthophosphate (R02778, EC 3.1.3.12). Catalysed by trehalose 6-phosphate phosphatase: DC74_4778.
- Cellobiose <=> D-Glucose. Cellobiose + H2O <=> 2 D-Glucose (R00306, EC 3.2.1.21). Catalysed by beta-glucosidase: DC74_2885, DC74_6992; beta-glucosidase: DC74_3064.
- Cellulose <=> Cellodextrin. Cellulose + H2O <=> Cellulose + Cellodextrin (R11307, EC 3.2.1.4). Catalysed by endoglucanase: DC74_730.
- Cellodextrin <=> Cellobiose. Cellodextrin + (n-2) H2O <=> (n-2) D-Glucose + Cellobiose (R02887, EC 3.2.1.21). Catalysed by beta-glucosidase: DC74_2885, DC74_6992; beta-glucosidase: DC74_3064.
- Cellodextrin <=> Cellobiose (R11308, EC 3.2.1.4). Catalysed by endoglucanase: DC74_730.
- beta-D-Glucoside <=> D-Glucose. beta-D-Glucoside + H2O <=> D-Glucose + ROH (R03527, EC 3.2.1.21). Catalysed by beta-glucosidase: DC74_2885, DC74_6992; beta-glucosidase: DC74_3064.
- D-Glucuronolactone <=> D-Glucarate. D-Glucuronolactone + NAD+ + 2 H2O <=> D-Glucarate + NADH + H+ (R02957, EC 1.2.1.3). Catalysed by aldehyde dehydrogenase (NAD+): DC74_2194, DC74_2802, DC74_4549, DC74_5090.
- D-Glucarate <=> 5-Dehydro-4-deoxy-D-glucarate. D-Glucarate <=> 5-Dehydro-4-deoxy-D-glucarate + H2O (R02752, EC 4.2.1.40). Catalysed by glucarate dehydratase: DC74_3074.
- 5-Dehydro-4-deoxy-D-glucarate <=> 2,5-Dioxopentanoate. 5-Dehydro-4-deoxy-D-glucarate <=> 2,5-Dioxopentanoate + H2O + CO2 (R02279, EC 4.2.1.41). Catalysed by 5-dehydro-4-deoxyglucarate dehydratase: DC74_2380.
- 2,5-Dioxopentanoate <=> 2-Oxoglutarate. 2,5-Dioxopentanoate + NAD+ + H2O <=> 2-Oxoglutarate + NADH + H+ (R11768, EC 1.2.1.-). Catalysed by alpha-ketoglutaric semialdehyde dehydrogenase: DC74_7215.
- D-Glucarate <=> 2-Dehydro-3-deoxy-D-glucarate. D-Glucarate <=> 2-Dehydro-3-deoxy-D-glucarate + H2O (R08056, EC 4.2.1.40). Catalysed by glucarate dehydratase: DC74_3074.
- O-Succinyl-L-homoserine <=> 2-Oxobutanoate. O-Succinyl-L-homoserine + H2O <=> 2-Oxobutanoate + Succinate + Ammonia (R00999, EC 2.5.1.48). Catalysed by cystathionine gamma-synthase: DC74_5133.
- O-Succinyl-L-homoserine <=> L-Homocysteine. O-Succinyl-L-homoserine + Hydrogen sulfide <=> L-Homocysteine + Succinate (R01288, EC 2.5.1.48). Catalysed by cystathionine gamma-synthase: DC74_5133.
- Indole-3-acetaldehyde <=> Indole-3-acetate. Indole-3-acetaldehyde + NAD+ + H2O <=> Indole-3-acetate + NADH + H+ (R02678, EC 1.2.1.3). Catalysed by aldehyde dehydrogenase (NAD+): DC74_2194, DC74_2802, DC74_4549, DC74_5090.
- (Indol-3-yl)acetamide <=> Indole-3-acetate. (Indol-3-yl)acetamide + H2O <=> Indole-3-acetate + Ammonia (R03096, EC 3.5.1.4). Catalysed by amidase: DC74_110, DC74_1851, DC74_198, DC74_2186, DC74_6452, DC74_7586, DC74_7593.
- (Indol-3-yl)acetamide <=> 3-Indoleacetonitrile. (Indol-3-yl)acetamide <=> 3-Indoleacetonitrile + H2O (R04020, EC 4.2.1.84). Catalysed by nitrile hydratase subunit alpha: DC74_1033; nitrile hydratase subunit beta: DC74_1032.
- 4-Hydroxybenzoyl-CoA <=> 4-Hydroxybenzoate. 4-Hydroxybenzoyl-CoA + H2O <=> 4-Hydroxybenzoate + CoA (R01301, EC 3.1.2.23). Catalysed by 4-hydroxybenzoyl-CoA thioesterase: DC74_825.
- L-Formylkynurenine <=> Formylanthranilate. L-Formylkynurenine + H2O <=> Formylanthranilate + L-Alanine (R03936, EC 3.7.1.3). Catalysed by kynureninase: DC74_4041.
- Anthranilate <=> L-Kynurenine. L-Kynurenine + H2O <=> Anthranilate + L-Alanine (R00987, EC 3.7.1.3). Catalysed by kynureninase: DC74_4041.
- 3-Hydroxyanthranilate <=> Cinnavalininate. 2 3-Hydroxyanthranilate + 4 Oxygen <=> Cinnavalininate + 2 Superoxide + 2 Hydrogen peroxide + 2 H+ (R02670, EC 1.11.1.21, 1.11.1.6). Catalysed by catalase: DC74_5205, DC74_5359, DC74_6392; catalase-peroxidase: DC74_423.
- Nicotinate D-ribonucleotide <=> Nicotinate. Nicotinate D-ribonucleotide + Diphosphate + ADP + Orthophosphate <=> Nicotinate + 5-Phospho-alpha-D-ribose 1-diphosphate + ATP + H2O + H+ (R01724, EC 6.3.4.21). Catalysed by nicotinate phosphoribosyltransferase: DC74_3350, DC74_7185.
- Nicotinate <=> Nicotinamide. Nicotinamide + H2O <=> Nicotinate + Ammonia (R01268, EC 3.5.1.19). Catalysed by nicotinamidase/pyrazinamidase: DC74_3351.
- Nicotinate D-ribonucleotide <=> Deamino-NAD+. Deamino-NAD+ + H2O <=> AMP + Nicotinate D-ribonucleotide (R03004, EC 3.6.1.22). Catalysed by NAD+ diphosphatase: DC74_5335.
- Nicotinate D-ribonucleotide <=> Nicotinate D-ribonucleoside. Nicotinate D-ribonucleotide + H2O <=> Nicotinate D-ribonucleoside + Orthophosphate (R03346, EC 3.1.3.5). Catalysed by 5'-nucleotidase: DC74_2019, DC74_4723; 5'-nucleotidase: DC74_3304.
- Nicotinate D-ribonucleoside <=> Nicotinate. Nicotinate D-ribonucleoside + Orthophosphate <=> Nicotinate + alpha-D-Ribose 1-phosphate + H+ (R02295, EC 2.4.2.1). Catalysed by purine-nucleoside phosphorylase: DC74_5099.
- NAD+ <=> NADP+. ATP + NAD+ <=> ADP + NADP+ (R00104, EC 2.7.1.23). Catalysed by NAD+ kinase: DC74_1092, DC74_2273.
- NAD+ <=> Nicotinamide. NAD+ + Histone N6-acetyl-L-lysine + H2O <=> Nicotinamide + Histone-L-lysine + O-Acetyl-ADP-ribose + H+ (R10633, EC 2.3.1.286). Catalysed by NAD-dependent protein deacetylase/lipoamidase: DC74_6468.
- NAD+ <=> Nicotinamide. NAD+ + Protein N6-acetyl-L-lysine + H2O <=> Nicotinamide + Protein lysine + O-Acetyl-ADP-ribose + H+ (R10634, EC 2.3.1.286). Catalysed by NAD-dependent protein deacetylase/lipoamidase: DC74_6468.
- dGDP <=> dGTP. dGTP + Pyruvate <=> dGDP + Phosphoenolpyruvate (R01858, EC 2.7.1.40). Catalysed by pyruvate kinase: DC74_2481, DC74_5555.
- dGDP <=> dGMP. ATP + dGMP <=> ADP + dGDP (R02090, EC 2.7.4.8). Catalysed by guanylate kinase: DC74_1935.
- dCDP <=> dCMP. ATP + dCMP <=> ADP + dCDP (R01665, EC 2.7.4.25). Catalysed by CMP/dCMP kinase: DC74_2252.
- Links Enzyme N6-(lipoyl)lysine + 4-Methyl-2-oxopentanoate and [Dihydrolipoyllysine-residue (2-methylpropanoyl)transferase] S-(3-methylbutanoyl)dihydrolipoyllysine. 4-Methyl-2-oxopentanoate + Enzyme N6-(lipoyl)lysine <=> [Dihydrolipoyllysine-residue (2-methylpropanoyl)transferase] S-(3-methylbutanoyl)dihydrolipoyllysine + CO2 (R01702, EC 1.2.4.4). Catalysed by 2-oxoisovalerate dehydrogenase E1 component subunit alpha: DC74_4144, DC74_4158; 2-oxoisovalerate dehydrogenase E1 component subunit beta: DC74_4143, DC74_4157.
- GDP-mannose <=> GDP-D-mannuronate. GDP-mannose + H2O + 2 NAD+ <=> GDP-D-mannuronate + 2 NADH + 2 H+ (R00880, EC 1.1.1.132). Catalysed by GDP-mannose 6-dehydrogenase: DC74_1121.
- L-Alanine <=> Pyruvate. L-Alanine + NAD+ + H2O <=> Pyruvate + Ammonia + NADH + H+ (R00396, EC 1.4.1.1). Catalysed by alanine dehydrogenase: DC74_2262.
- L-Alanine <=> D-Alanine (R00401, EC 5.1.1.1). Catalysed by alanine racemase: DC74_3784.
- Formate <=> CO2. Formate + NAD+ <=> H+ + CO2 + NADH (R00519, EC 1.17.1.9). Catalysed by formate dehydrogenase subunit gamma: DC74_7976.
- Formyl-CoA + Oxalate <=> Oxalyl-CoA + Formate. Formyl-CoA + Oxalate <=> Formate + Oxalyl-CoA (R07290, EC 2.8.3.16). Catalysed by formyl-CoA transferase: DC74_6548.
- L-Citrulline <=> L-Arginine. L-Arginine + H2O <=> L-Citrulline + Ammonia (R00552, EC 3.5.3.6). Catalysed by arginine deiminase: DC74_5972.
- 4-Guanidinobutanamide <=> 4-Guanidinobutanoate. 4-Guanidinobutanamide + H2O <=> 4-Guanidinobutanoate + Ammonia (R03180, EC 3.5.1.4). Catalysed by amidase: DC74_110, DC74_1851, DC74_198, DC74_2186, DC74_6452, DC74_7586, DC74_7593.
- 4-Guanidinobutanoate <=> 4-Aminobutanoate. L-Arginine + 4-Aminobutanoate <=> L-Ornithine + 4-Guanidinobutanoate (R01989, EC 2.1.4.1). Catalysed by glycine amidinotransferase: DC74_7768.
- L-Arginine <=> D-Arginine (R00567, EC 5.1.1.10). Catalysed by amino-acid racemase: DC74_913.
- D-Arginine <=> 5-Guanidino-2-oxopentanoate. D-Arginine + H2O + Oxygen <=> 5-Guanidino-2-oxopentanoate + Ammonia + Hydrogen peroxide (R02923, EC 1.4.3.3). Catalysed by D-amino-acid oxidase: DC74_6759.
- 5-Guanidino-2-oxopentanoate <=> 4-Guanidinobutanal. 5-Guanidino-2-oxopentanoate <=> 4-Guanidinobutanal + CO2 (R03178, EC 4.1.1.75). Catalysed by 5-guanidino-2-oxopentanoate decarboxylase: DC74_6010, DC74_661.
- Indole <=> L-Tryptophan. L-Serine + Indole <=> L-Tryptophan + H2O (R00674, EC 4.2.1.20). Catalysed by tryptophan synthase alpha chain: DC74_2512, DC74_6197; tryptophan synthase beta chain: DC74_2513; tryptophan synthase beta chain: DC74_1193.
- Pyridoxal phosphate <=> Pyridoxamine phosphate. Pyridoxamine phosphate + H2O + Oxygen <=> Pyridoxal phosphate + Ammonia + Hydrogen peroxide (R00277, EC 1.4.3.5). Catalysed by pyridoxamine 5'-phosphate oxidase: DC74_1720, DC74_3737, DC74_4859.
- D-Glucono-1,5-lactone <=> beta-D-Glucose. beta-D-Glucose + NAD+ <=> D-Glucono-1,5-lactone + NADH + H+ (R01520, EC 1.1.1.47). Catalysed by glucose 1-dehydrogenase: DC74_7660.
- D-Glucono-1,5-lactone <=> beta-D-Glucose. beta-D-Glucose + NADP+ <=> D-Glucono-1,5-lactone + NADPH + H+ (R01521, EC 1.1.1.47). Catalysed by glucose 1-dehydrogenase: DC74_7660.
- D-Gluconic acid <=> 6-Phospho-D-gluconate. ATP + D-Gluconic acid <=> ADP + 6-Phospho-D-gluconate (R01737, EC 2.7.1.12). Catalysed by gluconokinase: DC74_5055.
- O-Phospho-L-serine <=> L-Cysteine. O-Phospho-L-serine + Hydrogen sulfide <=> L-Cysteine + Orthophosphate (R07274, EC 2.5.1.47). Catalysed by cysteine synthase: DC74_1803.
- O-Phospho-L-serine <=> S-Sulfo-L-cysteine. O-Phospho-L-serine + Thiosulfate <=> S-Sulfo-L-cysteine + Orthophosphate (R12092, EC 2.8.5.1). Catalysed by S-sulfo-L-cysteine synthase (3-phospho-L-serine-dependent): DC74_1087, DC74_7059.
- Androstenedione <=> Androsta-1,4-diene-3,17-dione. Androstenedione + Acceptor <=> Androsta-1,4-diene-3,17-dione + Reduced acceptor (R09884, EC 1.3.99.4). Catalysed by 3-oxosteroid 1-dehydrogenase: DC74_7450.
- Androsta-1,4-diene-3,17-dione <=> 9alpha-Hydroxyandrosta-1,4-diene-3,17-dione. Androsta-1,4-diene-3,17-dione + 2 Reduced ferredoxin + 2 H+ + Oxygen <=> 9alpha-Hydroxyandrosta-1,4-diene-3,17-dione + 2 Oxidized ferredoxin + H2O (R09860, EC 1.14.15.30). Catalysed by 3-ketosteroid 9alpha-monooxygenase subunit A: DC74_7441; 3-ketosteroid 9alpha-monooxygenase subunit B: DC74_7443.
- 3-Hydroxy-9,10-secoandrosta-1,3,5(10)-triene-9,17-dione <=> 3,4-Dihydroxy-9,10-secoandrosta-1,3,5(10)-triene-9,17-dione. 3-Hydroxy-9,10-secoandrosta-1,3,5(10)-triene-9,17-dione + Reduced FMN + Oxygen <=> 3,4-Dihydroxy-9,10-secoandrosta-1,3,5(10)-triene-9,17-dione + FMN + H2O (R09819, EC 1.14.14.12). Catalysed by 3-hydroxy-9,10-secoandrosta-1,3,5(10)-triene-9,17-dione monooxygenase: DC74_7445; 3-hydroxy-9,10-secoandrosta-1,3,5(10)-triene-9,17-dione monooxygenase reductase component: DC74_3744, DC74_7421, DC74_7448.
- 3,4-Dihydroxy-9,10-secoandrosta-1,3,5(10)-triene-9,17-dione <=> 3-Hydroxy-5,9,17-trioxo-4,5:9,10-disecoandrosta-1(10),2-dien-4-oate. 3,4-Dihydroxy-9,10-secoandrosta-1,3,5(10)-triene-9,17-dione + Oxygen <=> 3-Hydroxy-5,9,17-trioxo-4,5:9,10-disecoandrosta-1(10),2-dien-4-oate (R04597, EC 1.13.11.25). Catalysed by 3,4-dihydroxy-9,10-secoandrosta-1,3,5(10)-triene-9,17-dione 4,5-dioxygenase: DC74_7447.
- 3-Hydroxy-5,9,17-trioxo-4,5:9,10-disecoandrosta-1(10),2-dien-4-oate <=> 3-[(3aS,4S,7aS)-7a-Methyl-1,5-dioxo-octahydro-1H-inden-4-yl]propanoate. 3-Hydroxy-5,9,17-trioxo-4,5:9,10-disecoandrosta-1(10),2-dien-4-oate + H2O <=> 3-[(3aS,4S,7aS)-7a-Methyl-1,5-dioxo-octahydro-1H-inden-4-yl]propanoate + (2Z,4Z)-2-Hydroxyhexa-2,4-dienoate (R09883, EC 3.7.1.17). Catalysed by 4,5:9,10-diseco-3-hydroxy-5,9,17-trioxoandrosta-1(10),2-diene-4-oate hydrolase: DC74_7446.
- 3-[(3aS,4S,7aS)-7a-Methyl-1,5-dioxo-octahydro-1H-inden-4-yl]propanoate <=> 3-[(3aS,4S,7aS)-7a-Methyl-1,5-dioxo-octahydro-1H-inden-4-yl]propanoyl-CoA. ATP + 3-[(3aS,4S,7aS)-7a-Methyl-1,5-dioxo-octahydro-1H-inden-4-yl]propanoate + CoA <=> AMP + Diphosphate + 3-[(3aS,4S,7aS)-7a-Methyl-1,5-dioxo-octahydro-1H-inden-4-yl]propanoyl-CoA (R10769, EC 6.2.1.41). Catalysed by HIP---CoA ligase: DC74_3724, DC74_7422.
- Thymine <=> Thymidine. Thymidine + Orthophosphate <=> Thymine + 2-Deoxy-D-ribose 1-phosphate (R01570, EC 2.4.2.4). Catalysed by thymidine phosphorylase: DC74_5075.
- Thymidine <=> dTMP. ATP + Thymidine <=> ADP + dTMP (R01567, EC 2.7.1.21). Catalysed by thymidine kinase: DC74_5923.
- dTTP <=> dTMP. dTTP + H2O <=> dTMP + Diphosphate (R11323, EC 3.6.1.-). Catalysed by nucleoside triphosphate pyrophosphatase: DC74_5108.
- Thymidine <=> dTMP. dTMP + H2O <=> Thymidine + Orthophosphate (R01569, EC 3.1.3.5). Catalysed by 5'-nucleotidase: DC74_2019, DC74_4723; 5'-nucleotidase: DC74_3304.
- 7,8-Diaminononanoate <=> 8-Amino-7-(carboxyamino)nonanoate. 7,8-Diaminononanoate + CO2 <=> 8-Amino-7-(carboxyamino)nonanoate (R12933, EC 6.3.3.3). Catalysed by dethiobiotin synthetase: DC74_7223.
- 3-Hydroxypimeloyl-CoA <=> 3-Oxopimeloyl-CoA. 3-Hydroxypimeloyl-CoA + NAD+ <=> 3-Oxopimeloyl-CoA + NADH + H+ (R05305, EC 1.1.1.35). Catalysed by 3-hydroxyacyl-CoA dehydrogenase / enoyl-CoA hydratase / 3-hydroxybutyryl-CoA epimerase: DC74_6742.
- 3-Oxopimeloyl-CoA <=> Glutaryl-CoA. 3-Oxopimeloyl-CoA + CoA <=> Glutaryl-CoA + Acetyl-CoA (R05586, EC 2.3.1.16). Catalysed by acetyl-CoA acyltransferase: DC74_2789, DC74_6063.
- Biotin <=> Biotinyl-5'-AMP. ATP + Biotin <=> Diphosphate + Biotinyl-5'-AMP (R01074, EC 6.3.4.15). Catalysed by BirA family transcriptional regulator, biotin operon repressor / biotin---[acetyl-CoA-carboxylase] ligase: DC74_5115.
- Biotinyl-5'-AMP <=> Holo-[carboxylase]. Biotinyl-5'-AMP + Apo-[carboxylase] <=> AMP + Holo-[carboxylase] (R05145, EC 6.3.4.15). Catalysed by BirA family transcriptional regulator, biotin operon repressor / biotin---[acetyl-CoA-carboxylase] ligase: DC74_5115.
- (S)-Allantoin <=> (R)(-)-Allantoin (R03925, EC 5.1.99.3). Catalysed by allantoin racemase: DC74_6414.
- Urea <=> HCO3-. Urea + 2 H2O <=> HCO3- + 2 Ammonia (R13420, EC 3.5.1.5). Catalysed by urease subunit alpha: DC74_5658, DC74_7276; urease subunit beta: DC74_7275; urease subunit gamma: DC74_7274; urease subunit gamma/beta: DC74_5657.
- HCO3- <=> CO2. HCO3- + H+ <=> CO2 + H2O (R10092, EC 4.2.1.1). Catalysed by carbonic anhydrase: DC74_1035, DC74_1094, DC74_1503, DC74_2573, DC74_4494, DC74_532, DC74_6170, DC74_7596, DC74_789, DC74_7959, DC74_8027.
- alpha-Maltose 1-phosphate <=> Amylose. alpha-Maltose 1-phosphate + Amylose(n) <=> Orthophosphate + Amylose(n+2) (R09994, EC 2.4.99.16). Catalysed by starch synthase (maltosyl-transferring): DC74_5569.
- Starch <=> Dextrin. Starch <=> Dextrin + Maltose (R02112, EC 3.2.1.1). Catalysed by alpha-amylase: DC74_6944; maltose alpha-D-glucosyltransferase / alpha-amylase: DC74_5568.
- Maltodextrin <=> Maltose. Maltodextrin + H2O <=> Maltose (R11262, EC 3.2.1.1). Catalysed by alpha-amylase: DC74_6944; maltose alpha-D-glucosyltransferase / alpha-amylase: DC74_5568.
- Maltose <=> D-Glucose. Maltose + H2O <=> 2 D-Glucose (R00028, EC 3.2.1.20). Catalysed by alpha-glucosidase: DC74_1681, DC74_2712, DC74_2716, DC74_6499, DC74_7018.
- Maltose <=> alpha,alpha-Trehalose (R01557, EC 5.4.99.16). Catalysed by maltose alpha-D-glucosyltransferase / alpha-amylase: DC74_5568.
- Maltose <=> D-Glucose. Amylose + n D-Glucose <=> n Maltose (R05196, EC 2.4.1.25). Catalysed by 4-alpha-glucanotransferase: DC74_3166.
- S-Adenosyl-L-homocysteine <=> S-Inosyl-L-homocysteine. S-Adenosyl-L-homocysteine + H2O <=> S-Inosyl-L-homocysteine + Ammonia (R00193, EC 3.5.4.28). Catalysed by 5-methylthioadenosine/S-adenosylhomocysteine deaminase: DC74_5249.
- 6-Pyruvoyltetrahydropterin <=> 6-Lactoyl-5,6,7,8-tetrahydropterin. 6-Lactoyl-5,6,7,8-tetrahydropterin + NADP+ <=> 6-Pyruvoyltetrahydropterin + NADPH + H+ (R04285, EC 1.1.1.184). Catalysed by carbonyl reductase 1: DC74_1011.
- 7,8-Dihydrobiopterin <=> Sepiapterin. 7,8-Dihydrobiopterin + NADP+ <=> Sepiapterin + NADPH + H+ (R02975, EC 1.1.1.184). Catalysed by carbonyl reductase 1: DC74_1011.
- 4a-Hydroxytetrahydrobiopterin <=> Dihydrobiopterin. 4a-Hydroxytetrahydrobiopterin <=> Dihydrobiopterin + H2O (R04734, EC 4.2.1.96). Catalysed by 4a-hydroxytetrahydrobiopterin dehydratase: DC74_6527.
- Naringenin <=> Naringenin 7-O-beta-D-glucoside. Naringenin 7-O-beta-D-glucoside + H2O <=> Naringenin + beta-D-Glucose (R13081, EC 3.2.1.21). Catalysed by beta-glucosidase: DC74_2885, DC74_6992; beta-glucosidase: DC74_3064.
- L-2,4-Diaminobutanoate <=> 1,3-Diaminopropane. L-2,4-Diaminobutanoate <=> 1,3-Diaminopropane + CO2 (R07650, EC 4.1.1.86). Catalysed by L-2,4-diaminobutyrate decarboxylase: DC74_2284, DC74_2485.
- Ectoine <=> 5-Hydroxyectoine. Ectoine + 2-Oxoglutarate + Oxygen <=> 5-Hydroxyectoine + Succinate + CO2 (R08050, EC 1.14.11.55). Catalysed by ectoine hydroxylase: DC74_2369.
- (S)-4-Hydroxymandelonitrile <=> Dhurrin. Dhurrin + H2O <=> (S)-4-Hydroxymandelonitrile + beta-D-Glucose (R10035, EC 3.2.1.21). Catalysed by beta-glucosidase: DC74_2885, DC74_6992; beta-glucosidase: DC74_3064.
- Galactosylceramide <=> GM4. Galactosylceramide + N-Acetylneuraminate <=> GM4 + H2O (R04018, EC 3.2.1.18). Catalysed by sialidase-1: DC74_6539.
- Reduced FMN <=> FMN. Reduced FMN + NADP+ <=> FMN + NADPH + H+ (R05706, EC 1.5.1.38). Catalysed by FMN reductase: DC74_8131.
- Reduced FMN <=> Prenylated FMNH2. Dimethylallyl phosphate + Reduced FMN <=> Prenylated FMNH2 + Orthophosphate (R11225, EC 2.5.1.129). Catalysed by flavin prenyltransferase: DC74_22, DC74_3922, DC74_6183, DC74_626.
- S-(Hydroxymethyl)glutathione <=> S-Formylglutathione. S-(Hydroxymethyl)glutathione + NAD+ <=> S-Formylglutathione + NADH + H+ (R06983, EC 1.1.1.284). Catalysed by S-(hydroxymethyl)glutathione dehydrogenase / alcohol dehydrogenase: DC74_2193, DC74_2784.
- (GalNAc)2 (GlcA)1 (S)2 <=> DWA-2. G12336 + H2O <=> DWA-2 + N-Acetylgalactosamine 4-sulfate (R07825, EC 3.2.1.35). Catalysed by hyaluronoglucosaminidase: DC74_3168, DC74_6418, DC74_7083.
- D-Galacturonate <=> D-Galactaro-1,5-lactone. D-Galacturonate + NAD+ <=> D-Galactaro-1,5-lactone + NADH + H+ (R10841, EC 1.1.1.203). Catalysed by uronate dehydrogenase: DC74_2381.
- dTDP-3-amino-2,3,6-trideoxy-C-methyl-D-erythro-hexopyranos-4-ulose <=> dTDP-L-4-oxovancosamine (R06628, EC 5.1.3.-). Catalysed by 5-epimerase: DC74_6613.
- 5-Oxoproline <=> L-Glutamate. ATP + 5-Oxoproline + 2 H2O <=> ADP + Orthophosphate + L-Glutamate (R00251, EC 3.5.2.9). Catalysed by 5-oxoprolinase (ATP-hydrolysing): DC74_1710; 5-oxoprolinase (ATP-hydrolysing) subunit A: DC74_1707.
- Propanoate <=> Propanoyl-CoA. ATP + Propanoate + CoA <=> ADP + Orthophosphate + Propanoyl-CoA (R00920, EC 6.2.1.13). Catalysed by acetate---CoA ligase (ADP-forming): DC74_3740, DC74_663.
- Propanoate <=> Propanoyl-CoA. ATP + Propanoate + CoA <=> AMP + Diphosphate + Propanoyl-CoA (R00925, EC 6.2.1.1). Catalysed by acetyl-CoA synthetase: DC74_1191, DC74_4493.
- Propanoate <=> Propanoyl phosphate. ATP + Propanoate <=> ADP + Propanoyl phosphate (R01353, EC 2.7.2.1). Catalysed by acetate kinase: DC74_5556.
- D-Tagatose 6-phosphate <=> D-Tagatose 1,6-bisphosphate. D-Tagatose 6-phosphate + ATP <=> D-Tagatose 1,6-bisphosphate + ADP (R03236, EC 2.7.1.11). Catalysed by ATP-dependent phosphofructokinase / diphosphate-dependent phosphofructokinase: DC74_2604, DC74_5558, DC74_7288.
- myo-Inositol 4-phosphate <=> myo-Inositol. myo-Inositol 4-phosphate + H2O <=> myo-Inositol + Orthophosphate (R01186, EC 3.1.3.25). Catalysed by myo-inositol-1(or 4)-monophosphatase: DC74_1603, DC74_5931.
- Glycerone <=> Glycerone phosphate. Phosphoenolpyruvate + Glycerone <=> Pyruvate + Glycerone phosphate (R01012, EC 2.7.1.121). Catalysed by phosphoenolpyruvate---glycerone phosphotransferase subunit DhaL: DC74_562; phosphoenolpyruvate---glycerone phosphotransferase subunit DhaM: DC74_560.
- Agmatine <=> N-Carbamoylputrescine. Agmatine + H2O <=> N-Carbamoylputrescine + Ammonia (R01416, EC 3.5.3.12). Catalysed by agmatine deiminase: DC74_5659, DC74_7861, DC74_7867, DC74_7872, DC74_7873.
- 4-Aminobutyraldehyde <=> 4-Aminobutanoate. 4-Aminobutyraldehyde + NADP+ + H2O <=> 4-Aminobutanoate + NADPH + H+ (R01986, EC 1.2.1.3). Catalysed by aldehyde dehydrogenase (NAD+): DC74_2194, DC74_2802, DC74_4549, DC74_5090.
- 4-Aminobutyraldehyde <=> 4-Aminobutanoate. 4-Aminobutyraldehyde + NAD+ + H2O <=> 4-Aminobutanoate + NADH + H+ (R02549, EC 1.2.1.3). Catalysed by aldehyde dehydrogenase (NAD+): DC74_2194, DC74_2802, DC74_4549, DC74_5090.
- 3,4-Dihydroxymandelaldehyde <=> 3,4-Dihydroxyphenylethyleneglycol. 3,4-Dihydroxyphenylethyleneglycol + NAD+ <=> 3,4-Dihydroxymandelaldehyde + NADH + H+ (R04880, EC 1.1.1.1). Catalysed by S-(hydroxymethyl)glutathione dehydrogenase / alcohol dehydrogenase: DC74_2193, DC74_2784; alcohol dehydrogenase, propanol-preferring: DC74_409, DC74_7485.
- Creatinine <=> Creatine. Creatinine + H2O <=> Creatine (R01884, EC 3.5.2.10). Catalysed by creatinine amidohydrolase: DC74_7569.
- Creatinine <=> N-Methylhydantoin. Creatinine + H2O <=> N-Methylhydantoin + Ammonia (R02922, EC 3.5.4.21). Catalysed by cytosine/creatinine deaminase: DC74_3846; cytosine/creatinine deaminase: DC74_3929.
- L-Glutamate 5-semialdehyde <=> L-Glutamate. L-Glutamate 5-semialdehyde + NAD+ + H2O <=> L-Glutamate + NADH + H+ (R00245, EC 1.2.1.88). Catalysed by 1-pyrroline-5-carboxylate dehydrogenase: DC74_5651.
- Parapyruvate <=> Pyruvate. Parapyruvate <=> 2 Pyruvate (R00008, EC 4.1.3.17). Catalysed by 4-hydroxy-4-methyl-2-oxoglutarate aldolase: DC74_7760.
- Raffinose <=> Sucrose. Raffinose + H2O <=> D-Galactose + Sucrose (R01103, EC 3.2.1.22). Catalysed by alpha-galactosidase: DC74_1736.
- Melibiose <=> D-Glucose. Melibiose + H2O <=> D-Galactose + D-Glucose (R01101, EC 3.2.1.22). Catalysed by alpha-galactosidase: DC74_1736.
- D-Gal alpha 1->6D-Gal alpha 1->6D-Glucose <=> D-Galactose. D-Gal alpha 1->6D-Gal alpha 1->6D-Glucose + H2O <=> D-Galactose + Melibiose (R05549, EC 3.2.1.22). Catalysed by alpha-galactosidase: DC74_1736.
- Raffinose <=> Stachyose. Stachyose + H2O <=> Raffinose + D-Galactose (R03634, EC 3.2.1.22). Catalysed by alpha-galactosidase: DC74_1736.
- sn-Glycerol 3-phosphate <=> Glycerol. sn-Glycerol 3-phosphate + H2O <=> Glycerol + Orthophosphate (R00841, EC 3.1.3.21). Catalysed by glycerol-1-phosphatase: DC74_2282.
- sn-Glycerol 3-phosphate <=> Glycerone phosphate. sn-Glycerol 3-phosphate + NAD+ <=> Glycerone phosphate + NADH + H+ (R00842, EC 1.1.1.94). Catalysed by glycerol-3-phosphate dehydrogenase (NAD(P)+): DC74_5689.
- sn-Glycerol 3-phosphate <=> Glycerone phosphate. sn-Glycerol 3-phosphate + NADP+ <=> Glycerone phosphate + NADPH + H+ (R00844, EC 1.1.1.94). Catalysed by glycerol-3-phosphate dehydrogenase (NAD(P)+): DC74_5689.
- sn-Glycerol 3-phosphate <=> Glycerol. ATP + Glycerol <=> ADP + sn-Glycerol 3-phosphate (R00847, EC 2.7.1.30). Catalysed by glycerol kinase: DC74_2130.
- sn-Glycerol 3-phosphate <=> Glycerone phosphate. sn-Glycerol 3-phosphate + FAD <=> Glycerone phosphate + FADH2 (R00848, EC 1.1.5.3). Catalysed by glycerol-3-phosphate dehydrogenase: DC74_2131, DC74_3761.
- 1,2-Diacyl-sn-glycerol <=> 3-D-Glucosyl-1,2-diacylglycerol. UDP-glucose + 1,2-Diacyl-sn-glycerol <=> UDP + 3-D-Glucosyl-1,2-diacylglycerol (R02689, EC 2.4.1.336). Catalysed by 1,2-diacylglycerol 3-beta-glucosyltransferase: DC74_7306.
- N-Acetyl-D-glucosamine 6-phosphate <=> D-Glucosamine 6-phosphate. N-Acetyl-D-glucosamine 6-phosphate + H2O <=> D-Glucosamine 6-phosphate + Acetate (R02059, EC 3.5.1.25). Catalysed by N-acetylglucosamine-6-phosphate deacetylase: DC74_4774.
- N-Acetyl-D-glucosamine 6-phosphate <=> N-Acetylmuramic acid 6-phosphate. (R)-Lactate + N-Acetyl-D-glucosamine 6-phosphate <=> N-Acetylmuramic acid 6-phosphate + H2O (R08555, EC 4.2.1.126). Catalysed by N-acetylmuramic acid 6-phosphate etherase: DC74_4791.
- cis-4-Hydroxy-D-proline <=> 1-Pyrroline-4-hydroxy-2-carboxylate. cis-4-Hydroxy-D-proline + Oxygen <=> 1-Pyrroline-4-hydroxy-2-carboxylate + Hydrogen peroxide (R04221, EC 1.4.3.3). Catalysed by D-amino-acid oxidase: DC74_6759.
- Vitamin D3 <=> Calcidiol. Vitamin D3 + Oxygen + 2 Reduced ferredoxin + 2 H+ <=> Calcidiol + 2 Oxidized ferredoxin + H2O (R11458, EC 1.14.15.22). Catalysed by vitamin D 1,25-hydroxylase: DC74_467.
- Calcidiol <=> Calcitriol. Calcidiol + Oxygen + 2 Reduced ferredoxin + 2 H+ <=> Calcitriol + 2 Oxidized ferredoxin + H2O (R11459, EC 1.14.15.22). Catalysed by vitamin D 1,25-hydroxylase: DC74_467.
- Lactosylceramide <=> Globotriaosylceramide. H2O + Globotriaosylceramide <=> D-Galactose + Lactosylceramide (R05961, EC 3.2.1.22). Catalysed by alpha-galactosidase: DC74_1736.
- Globotriaosylceramide <=> Globoside. H2O + Globoside <=> N-Acetyl-D-galactosamine + Globotriaosylceramide (R05963, EC 3.2.1.52). Catalysed by hexosaminidase: DC74_3257, DC74_3384, DC74_5048.
- GM3 <=> GM2. GM2 + H2O <=> GM3 + N-Acetyl-D-galactosamine (R06004, EC 3.2.1.52). Catalysed by hexosaminidase: DC74_3257, DC74_3384, DC74_5048.
- CDP-diacylglycerol <=> Phosphatidylglycerophosphate. CDP-diacylglycerol + sn-Glycerol 3-phosphate <=> CMP + Phosphatidylglycerophosphate (R01801, EC 2.7.8.5). Catalysed by CDP-diacylglycerol---glycerol-3-phosphate 3-phosphatidyltransferase: DC74_5838.
- CDP-diacylglycerol + Phosphatidylglycerol <=> Cardiolipin. Phosphatidylglycerol + CDP-diacylglycerol <=> Cardiolipin + CMP (R02030, EC 2.7.8.41). Catalysed by cardiolipin synthase (CMP-forming): DC74_1676.
- Cardiolipin <=> Phosphatidylglycerol. 2 Phosphatidylglycerol <=> Cardiolipin + Glycerol (R07390, EC 2.7.8.-). Catalysed by cardiolipin synthase A/B: DC74_404.
- D-Glucose 6-phosphate <=> D-Glucose. ATP + D-Glucose <=> ADP + D-Glucose 6-phosphate (R00299, EC 2.7.1.2). Catalysed by glucokinase: DC74_1823, DC74_2611, DC74_4775, DC74_6433.
- D-Glucose 6-phosphate <=> D-Fructose 6-phosphate (R00771, EC 5.3.1.9). Catalysed by glucose-6-phosphate isomerase: DC74_2414.
- D-Glucose 6-phosphate <=> 1D-myo-Inositol 3-phosphate (R07324, EC 5.5.1.4). Catalysed by myo-inositol-1-phosphate synthase: DC74_4229.
- D-Ornithine <=> 5-Amino-2-oxopentanoic acid. D-Ornithine + H2O + Oxygen <=> 5-Amino-2-oxopentanoic acid + Ammonia + Hydrogen peroxide (R02457, EC 1.4.3.3). Catalysed by D-amino-acid oxidase: DC74_6759.
- D-Ornithine <=> D-Arginine. D-Arginine + H2O <=> D-Ornithine + Urea (R02458, EC 3.5.3.10). Catalysed by guanidinobutyrase / D-arginase: DC74_3248.
- Lactosylceramide sulfate <=> Gangliotriaosylceramide-II3 sulfate. Gangliotriaosylceramide-II3 sulfate + H2O <=> Lactosylceramide sulfate + N-Acetyl-D-galactosamine (R12963, EC 3.2.1.52). Catalysed by hexosaminidase: DC74_3257, DC74_3384, DC74_5048.
- Glutathione <=> Cys-Gly. Glutathione + H2O <=> Cys-Gly + L-Glutamate (R00494, EC 3.4.19.13). Catalysed by gamma-glutamyltranspeptidase / glutathione hydrolase: DC74_6451, DC74_6470.
- Cys-Gly <=> Glycine + L-Cysteine. Cys-Gly + H2O <=> L-Cysteine + Glycine (R00899, EC 3.4.11.1, 3.4.11.2). Catalysed by leucyl aminopeptidase: DC74_2671; aminopeptidase N: DC74_2486, DC74_3156, DC74_3160.
- Glutathione <=> (5-L-Glutamyl)-L-amino acid. Glutathione + L-Amino acid <=> Cys-Gly + (5-L-Glutamyl)-L-amino acid (R01262, EC 2.3.2.2). Catalysed by gamma-glutamyltranspeptidase / glutathione hydrolase: DC74_6451, DC74_6470.
- R-S-Glutathione <=> R-S-Cysteinylglycine. R-S-Glutathione + H2O <=> R-S-Cysteinylglycine + L-Glutamate (R03916, EC 2.3.2.2). Catalysed by gamma-glutamyltranspeptidase / glutathione hydrolase: DC74_6451, DC74_6470.
- R-S-Cysteinylglycine <=> S-Substituted L-cysteine. R-S-Cysteinylglycine + H2O <=> S-Substituted L-cysteine + Glycine (R04951, EC 3.4.11.1, 3.4.11.2). Catalysed by leucyl aminopeptidase: DC74_2671; aminopeptidase N: DC74_2486, DC74_3156, DC74_3160.
- Glutathione disulfide <=> Glutathione. Hydrogen peroxide + 2 Glutathione <=> Glutathione disulfide + 2 H2O (R00274, EC 1.11.1.9). Catalysed by glutathione peroxidase: DC74_1549.
- L-Fuculose 1-phosphate <=> Glycerone phosphate. L-Fuculose 1-phosphate <=> Glycerone phosphate + (S)-Lactaldehyde (R02262, EC 4.1.2.17). Catalysed by L-fuculose-phosphate aldolase: DC74_2350.
- L-Fucose <=> L-Fucono-1,5-lactone. L-Fucose + NAD+ <=> L-Fucono-1,5-lactone + NADH + H+ (R08926, EC 1.1.1.122). Catalysed by D-threo-aldose 1-dehydrogenase: DC74_2136.
- L-Fucono-1,5-lactone <=> L-Fuconate. L-Fucono-1,5-lactone + H2O <=> L-Fuconate (R10689, EC 3.1.1.120). Catalysed by L-fucono-1,5-lactonase: DC74_2135.

Name of this pathway: Metabolic pathways - Streptomyces noursei NK660
KEGG pathway salu01100
